Pathway: Mismatch repair - Rhizobium sp. N1341
KEGG pathway rhn03430
Organism: Rhizobium sp. N1341 (Prokaryotes > Bacteria > Alphaproteobacteria > Rhizobium)
Derived from the reference map by orthology, which does not show that the pathway is active here.
Class: Genetic Information Processing > Replication and repair

Genes
- mutS (AMJ98_CH00406): DNA mismatch repair protein MutS [K03555]
- mutL (AMJ98_CH00867): DNA mismatch repair protein MutL [K03572]
- AMJ98_CH00587: DNA helicase UvrD-like protein [K03657; EC 5.6.2.4]
- uvrD (AMJ98_CH02984): DNA helicase II [K03657; EC 5.6.2.4]
- AMJ98_PC00022: DNA helicase UvrD-like protein [K03657; EC 5.6.2.4]
- xseA (AMJ98_CH00288): exodeoxyribonuclease 7 large subunit [K03601; EC 3.1.11.6]
- xseB (AMJ98_CH00935): exodeoxyribonuclease 7 small subunit [K03602; EC 3.1.11.6]
- recJ (AMJ98_CH01936): single-stranded-DNA-specific exonuclease [K07462; EC 3.1.-.-]
- ssb (AMJ98_CH02159): single-stranded DNA-binding protein Ssb [K03111]
- dnaE1 (AMJ98_CH01655): DNA polymerase III subunit alpha [K02337; EC 2.7.7.7]
- dnaN (AMJ98_CH00332): DNA polymerase III subunit beta [K02338; EC 2.7.7.7]
- dnaX (AMJ98_CH00129): DNA polymerase III subunit gamma/tau [K02343; EC 2.7.7.7]
- AMJ98_CH04353: DNA polymerase III delta subunit protein [K02340; EC 2.7.7.7]
- holB (AMJ98_CH02209): DNA polymerase III delta' subunit [K02341; EC 2.7.7.7]
- dnaQ (AMJ98_CH00005): DNA polymerase III subunit epsilon [K02342; EC 2.7.7.7]
- AMJ98_CH02998: exonuclease RNase T/DNA polymerase III protein [K02342; EC 2.7.7.7]
- AMJ98_PD00418: DNA polymerase III subunit epsilon protein [K02342; EC 2.7.7.7]
- AMJ98_CH01505: DNA polymerase III chi subunit HolC protein [K02339; EC 2.7.7.7]
- ligA (AMJ98_CH03000): DNA ligase (NAD(+)) [K01972; EC 6.5.1.2]
